Cardiolipin Biosynthesis CL(10:0/i-13:0/a-21:0/i-22:0) (SMP0180857)

Organism: Homo sapiens
Category: Metabolic

Reactions among these elements:
1. Dihydroxyacetone phosphate + NADH => Glycerol 3-phosphate + NAD; catalyst: Glycerol-3-phosphate dehydrogenase [NAD(+)], cytoplasmic (GPD1)
2. Decanoyl-CoA + Glycerol 3-phosphate => Coenzyme A + LysoPA(10:0/0:0); catalyst: Glycerol-3-phosphate acyltransferase (GPAM), glycerol-3-phosphate acyltransferase
3. LysoPA(10:0/0:0) + Isotridecanoyl-CoA => Coenzyme A + PA(10:0/i-13:0); catalyst: 1-Acyl-sn-glycerol-3-phosphate acyltransferase epsilon

Proteins:
Glycerol-3-phosphate dehydrogenase [NAD(+)], cytoplasmic (GPD1, P21695); 1-Acyl-sn-glycerol-3-phosphate acyltransferase epsilon (AGPAT5, Q9NUQ2); Phosphatidate cytidylyltransferase 2 (CDS2, O95674); CDP-diacylglycerol--glycerol-3-phosphate 3-phosphatidyltransferase, mitochondrial (PGS1, Q32NB8); Phosphatidylglycerophosphatase and protein-tyrosine phosphatase 1 (PTPMT1, Q8WUK0); Cardiolipin synthase (CRLS1, Q9UJA2); Glycerol-3-phosphate acyltransferase

Genes in the diagram:
GPAM

Metabolites:
CDP-DG(a-21:0/i-22:0); Coenzyme A; Cytidine monophosphate; Cytidine triphosphate; Decanoyl-CoA; Dihydroxyacetone phosphate; Glycerol 3-phosphate; Hydrogen Ion; Isotridecanoyl-CoA; LysoPA(10:0/0:0); NAD; NADH; PA(10:0/i-13:0); PG(16:0/16:0); Phosphate; Pyrophosphate; Water

Summary:
Cardiolipin (CL) is an important component of the inner mitochondrial membrane where it constitutes about 20% of the total lipid composition. It is essential for the optimal function of numerous enzymes that are involved in mitochondrial energy metabolism (Wikipedia). Cardiolipin biosynthesis occurs mainly in the mitochondria, but there also exists an alternative synthesis route for CDP-diacylglycerol that takes place in the endoplasmic reticulum. This second route may supplement this pathway. All membrane-localized enzymes are coloured dark green in the image. First, dihydroxyacetone phosphate (or glycerone phosphate) from glycolysis is used by the cytosolic enzyme glycerol-3-phosphate dehydrogenase [NAD(+)] to synthesize sn-glycerol 3-phosphate. Second, the mitochondrial outer membrane enzyme glycerol-3-phosphate acyltransferase esterifies an acyl-group to the sn-1 position of sn-glycerol 3-phosphate to form 1-acyl-sn-glycerol 3-phosphate (lysophosphatidic acid or LPA). Third, the enzyme 1-acyl-sn-glycerol-3-phosphate acyltransferase converts LPA into phosphatidic acid (PA or 1,2-diacyl-sn-glycerol 3-phosphate) by esterifying an acyl-group to the sn-2 position of the glycerol backbone. PA is then transferred to the inner mitochondrial membrane to continue cardiolipin synthesis. Fourth, magnesium-dependent phosphatidate cytidylyltransferase catalyzes the conversion of PA into CDP-diacylglycerol. Fifth, CDP-diacylglycerol--glycerol-3-phosphate 3-phosphatidyltransferase synthesizes phosphatidylglycerophosphate (PGP). Sixth, phosphatidylglycerophosphatase and protein-tyrosine phosphatase dephosphorylates PGP to form phosphatidylglycerol (PG). Last, cardiolipin synthase catalyzes the synthesis of cardiolipin by transferring a phosphatidyl group from a second CDP-diacylglycerol to PG. It requires a divalent metal cation cofactor.

References:
PMID 16678169, PMID 21173190, PMID 22409430, PMID 18238778, PMID 24549054, PMID 7772607, PMID 14702039, PMID 17974005